Glycine, serine and threonine metabolism in Dolosigranulum pigrum
Subsystem of 29394.120 (emmamglass/ProbioticsAndWomensHealth), a genome-scale metabolic model of Dolosigranulum pigrum. It holds 13 reactions and 15 genes.
The model file names no subsystems; reactions are grouped by the subsystem or pathway that their identifiers have in BiGG, VMH, KEGG or MetaCyc, so a group may be only a fragment of its pathway.
Identifiers like dpm:FNV33_05730 are KEGG genes, often of other species, which seem to stand in for this genome's matching genes.

reaction | equation | compartment | EC | gene rule | PMID
rxn38130_c: 5,10-Methylenetetrahydrofolate:glycine hydroxymethyltransferase | L-Serine + Tetrahydrofolate ⇌ H2O + Glycine + 5-10-Methylenetetrahydrofolate | cytosol | 2.1.2.1 | dpm:FNV33_05730 | -
rxn30384_c: Glycine-Cleavage Complex (Lipoylprotein), Mitochondrial | Lipoylprotein + Glycine + H+ ⇌ S-Aminomethyldihydrolipoylprotein + CO2 | cytosol | 1.4.4.2 | dpm:FNV33_04385 or dpm:FNV33_04380 | -
rxn06600_c: S-Aminomethyldihydrolipoylprotein:(6S)-Tetrahydrofolate Aminomethyltransferase (Ammonia-Forming) | Tetrahydrofolate + S-Aminomethyldihydrolipoylprotein ⇌ Dihydrolipolprotein + NH3 + 5-10-Methylenetetrahydrofolate | cytosol | 2.1.2.10 | dpm:FNV33_04370 | -
rxn30386_c: dihydrolipoylprotein:NAD+ oxidoreductase | NAD + Dihydrolipolprotein ⇌ NADH + H+ + Lipoylprotein | cytosol | 1.8.1.4 | dpm:FNV33_06515 | -
rxn35211_c: Acetyl-Coa:Glycine C-Acetyltransferase | Acetyl-CoA + Glycine ⇌ L-2-Amino-acetoacetate + CoA | cytosol | 2.3.1.29 | dpm:FNV33_07575 | -
rxn33043_c: L-Threonine:NAD+ oxidoreductase | L-Threonine + NAD ⇌ NADH + H+ + L-2-Amino-acetoacetate | cytosol | 1.1.1.103 | spib:G8759_17270 | -
rxn31801_c: Phosphoglycerate Dehydrogenase | NAD + 3-Phosphoglycerate ⇌ 3-Phosphonooxypyruvate + NADH + H+ | cytosol | 1.1.1.95 | dpm:FNV33_00895 | -
rxn38885_c: D-Glycerate Dehydrogenase | NADP + Glycerate ⇌ Hydroxypyruvate + NADPH + H+ | cytosol | 1.1.1.79, 1.1.1.81 | are:AL755_14445 | -
rxn27943_c: D-Glycerate Dehydrogenase | NAD + Glycerate ⇌ NADH + H+ + Hydroxypyruvate | cytosol | 1.1.1.26, 1.1.1.29, 1.1.1.81 | are:AL755_14445 | -
rxn01142_c: Creatine amidinohydrolase | Creatine + H2O → Urea + Sarcosine | cytosol | 3.5.3.3 | rsk:RSKD131_0051 | -
rxn32727_c: D-Serine Ammonia-Lyase | D-Serine → NH3 + Pyruvate | cytosol | 4.3.1.18 | dpm:FNV33_03465 or dpm:FNV33_07335 | -
rxn16641_c: R09800 | Ectoine + H2O ⇌ (2S)-2-acetamido-4-aminobutanoate | cytosol | 3.5.4.44 | bbev:BBEV_1548 or hmn:HM131_02830 | -
rxn33374_c: Aspartate-Semialdehyde Dehydrogenase | 4-Phospho-L-aspartate + NADPH + H+ ⇌ L-Aspartate4-semialdehyde + NADP + Phosphate | cytosol | 1.2.1.11 | kci:CKCE_0405 | -

Genes: dpm:FNV33_05730, dpm:FNV33_04385, dpm:FNV33_04380, dpm:FNV33_07575, dpm:FNV33_04370, dpm:FNV33_00895, dpm:FNV33_06515, are:AL755_14445, rsk:RSKD131_0051, dpm:FNV33_03465, dpm:FNV33_07335, spib:G8759_17270, bbev:BBEV_1548, hmn:HM131_02830, kci:CKCE_0405